1-butanol autotrophic biosynthesis (engineered) in Edwardsiella ictaluri
Subsystem of Edwardsiella_ictaluri_Metacyc (JunGeng/Microbiota-D3), a genome-scale metabolic model of Edwardsiella ictaluri. It holds 5 reactions and 8 genes.

reaction | equation | compartment | EC | gene rule | PMID
2,3-bisphosphoglycerate-independent phosphoglycerate mutase;2,3-bisphosphoglycerate-dependent phosphoglycerate mutase;cofactor-independent phosphoglycerate mutase | 2-phospho-D-glycerate <-> 3-phospho-D-glycerate | system | 5.4.2.12 | gpmM [WP_015872976.1] | -
phosphoglycerate kinase;3-phosphoglycerate kinase | ATP + 3-phospho-D-glycerate <-> ADP + 3-phospho-D-glyceroyl-phosphate | system | 2.7.2.3 | pgk [WP_015872578.1] | -
enolase;phosphoglycerate enolase;phosphopyruvate hydratase | 2-phospho-D-glycerate <-> phosphoenolpyruvate + H2O | system | 4.2.1.11 | eno [WP_015872265.1] | -
pyruvate kinase | ADP + phosphoenolpyruvate + H+ -> ATP + pyruvate | system | 2.7.1.40 | pyk [WP_015870946.1] or pykF [WP_015871168.1] | -
pyruvate dehydrogenase | CoA + NAD+ + pyruvate -> acetyl-CoA + CO2 + NADH | system | - | aceF [WP_015870173.1] or WP_015870174.1 or DB741_RS17720 [WP_015872993.1] | -